2,4,5-trichlorophenoxyacetate degradation in an organism or community that the file does not name
Subsystem of TRUNC_100 (petemeng/metagenomics-best-practices), a genome-scale metabolic model of an organism or community that the file does not name. It holds 3 reactions and 1 gene.

- H+ + NADH + Maleylacetate → NAD + 3-Oxoadipate in the cytosol. 3-oxoadipate:NAD+ oxidoreductase (EC 1.3.1.32), encoded by TRUNC_100__k141_48685_4.
- H+ + NADPH + Maleylacetate → NADP + 3-Oxoadipate in the cytosol. 3-oxoadipate:NADP+ oxidoreductase (EC 1.3.1.32), encoded by TRUNC_100__k141_48685_4.
- H+ + NADH + 5-Methylmaleylacetate → NAD + 2-Methyl-3-oxoadipate in the cytosol. maleylacetate reductase (EC 1.3.1.32), encoded by TRUNC_100__k141_48685_4.